Pyrimidine catabolism in Enterococcus faecalis ERV85
Subsystem of AGORA2 Enterococcus faecalis ERV85, a genome-scale metabolic model of Enterococcus faecalis ERV85, version 2.01. It holds 20 reactions and 22 genes.

1. ATP:2-deoxy-5-hydroxymethylcytidine-5-diphosphate phosphotransferase
   2-Deoxy-5-hydroxymethylcytidine-5-diphosphate + ATP <=> 2-Deoxy-5-hydroxymethylcytidine-5-triphosphate + ADP  (cytosol)
   Genes: WP_002383435.1

2. Cytosine Deaminase, EC 3.5.4.1
   cytosine + H2O + H+ => Ammonium + uracil  (cytosol)
   Genes: HMPREF1342_RS11905 or HMPREF1342_RS19345 or HMPREF1342_RS19300 or HMPREF1342_RS11910

3. Pyrimidine-Nucleoside Phosphorylase (Uracil), EC 2.4.2.2, 2.4.2.3
   phosphate + Uridine <=> alpha-D-Ribose 1-phosphate + uracil  (cytosol)
   Genes: WP_010714988.1 or HMPREF1342_RS08055

4. pyrimidine nucleoside phosphorylase cytosine, EC 2.4.2.2
   cytosine + alpha-D-Ribose 1-phosphate <=> Cytidine + phosphate  (cytosol)
   Genes: WP_010714988.1 or HMPREF1342_RS08055

5. Cytidine Deaminase, EC 3.5.4.5
   Cytidine + H2O + H+ => Ammonium + Uridine  (cytosol)
   Genes: (WP_002368569.1 or HMPREF1342_RS08045) or HMPREF1342_RS07095

6. dCMP deaminase irreversible
   dCMP + H2O + H+ => dUMP + Ammonium  (cytosol)
   Genes: HMPREF1342_RS12970

7. 5-Nucleotidase (dUMP), EC 3.1.3.5, 3.1.3.89
   dUMP + H2O => Deoxyuridine + phosphate  (cytosol)
   Genes: WP_002415851.1 or HMPREF1342_RS10375

8. dCTP aminohydrolase (dUMP-forming)
   dCTP + 2 H2O => dUMP + Ammonium + Diphosphate  (cytosol)
   Genes: HMPREF1342_RS08045 or WP_002368569.1

9. NAD dependent dihydoorotic acid dehydrogenase
   (S)-dihydroorotate + NAD+ => H+ + NADH + Orotate  (cytosol)
   Genes: 1134799.3.2334_11.peg or 1134799.3.2335_10.peg

10. Dihydropyrimidinase (5, 6-Dihydrouracil), EC 3.5.2.2
   5,6-dihydrouracil + H2O => N-carbamoyl-beta-alaninate + H+  (cytosol)
   Genes: HMPREF1342_RS06220 or WP_002382662.1

11. DUTP Diphosphatase, EC 3.6.1.-, 3.6.1.23, 3.6.1.9
   dUTP + H2O => dUMP + H+ + Diphosphate  (cytosol)
   Genes: HMPREF1342_RS10285 or (HMPREF1342_RS12925 or WP_010715376.1)

12. 5-Methylcytosine aminohydrolase, EC 3.5.4.1
   5-Methylcytosine + H2O + H+ => Ammonium + Thymine  (cytosol)
   Genes: HMPREF1342_RS11910 or HMPREF1342_RS19300 or HMPREF1342_RS19345 or HMPREF1342_RS11905

13. 5, 6-Dihydrothymine:NAD+ Oxidoreductase, EC 1.3.1.1
   H+ + NADH + Thymine => 5,6-dihydrothymine + NAD+  (cytosol)
   Genes: WP_002382322.1 or HMPREF1342_RS15410

14. Dihydropyrimidinase (Dihydrothymine), EC 3.5.2.2
   5,6-dihydrothymine + H2O => 3-Ureidoisobutyrate + H+  (cytosol)
   Genes: WP_002382662.1 or HMPREF1342_RS06220

15. 5-Nucleotidase (UMP), EC 3.1.3.5
   H2O + UMP => phosphate + Uridine  (cytosol)
   Genes: HMPREF1342_RS10375 or WP_002415851.1

16. 5-Nucleotidase (dCMP), EC 3.1.3.5, 3.1.3.89
   dCMP + H2O => Deoxycytidine + phosphate  (cytosol)
   Genes: HMPREF1342_RS10375 or WP_002415851.1

17. Deoxycytidine Deaminase, EC 3.5.4.5
   Deoxycytidine + H2O + H+ => Deoxyuridine + Ammonium  (cytosol)
   Genes: (HMPREF1342_RS08045 or WP_002368569.1) or HMPREF1342_RS07095

18. 5-Nucleotidase (CMP), EC 3.1.3.5, 3.1.3.91
   CMP + H2O => Cytidine + phosphate  (cytosol)
   Genes: HMPREF1342_RS10375 or WP_002415851.1

19. 5-Nucleotidase (dTMP), EC 3.1.3.35, 3.1.3.5, 3.1.3.89
   dTMP + H2O => phosphate + Thymidine  (cytosol)
   Genes: WP_002415851.1 or HMPREF1342_RS10375

20. 5, 6-Dihydrouracil:NAD+ Oxidoreductase, EC 1.3.1.1
   5,6-dihydrouracil + NAD+ => H+ + NADH + uracil  (cytosol)
   Genes: HMPREF1342_RS15410 or WP_002382322.1

Genes: WP_002383435.1, HMPREF1342_RS11905, HMPREF1342_RS19345, HMPREF1342_RS19300, HMPREF1342_RS11910, WP_002368569.1, HMPREF1342_RS08045, HMPREF1342_RS07095, HMPREF1342_RS12970, 1134799.3.2334_11.peg, 1134799.3.2335_10.peg, HMPREF1342_RS06220, WP_002382662.1, HMPREF1342_RS10285, HMPREF1342_RS12925, WP_010715376.1, WP_002415851.1, HMPREF1342_RS10375, WP_010714988.1, HMPREF1342_RS08055, HMPREF1342_RS15410, WP_002382322.1